Cardiolipin Biosynthesis CL(13:0/a-15:0/18:0/i-21:0) (SMP0196500, PW198193)

Organism: Homo sapiens
Category: Metabolite Pathway / Metabolic

Summary
Cardiolipin (CL) is an important component of the inner mitochondrial membrane where it constitutes about 20% of the total lipid composition. It is essential for the optimal function of numerous enzymes that are involved in mitochondrial energy metabolism (Wikipedia). Cardiolipin biosynthesis occurs mainly in the mitochondria, but there also exists an alternative synthesis route for CDP-diacylglycerol that takes place in the endoplasmic reticulum. This second route may supplement this pathway. All membrane-localized enzymes are coloured dark green in the image. First, dihydroxyacetone phosphate (or glycerone phosphate) from glycolysis is used by the cytosolic enzyme glycerol-3-phosphate dehydrogenase [NAD(+)] to synthesize sn-glycerol 3-phosphate. Second, the mitochondrial outer membrane enzyme glycerol-3-phosphate acyltransferase esterifies an acyl-group to the sn-1 position of sn-glycerol 3-phosphate to form 1-acyl-sn-glycerol 3-phosphate (lysophosphatidic acid or LPA). Third, the enzyme 1-acyl-sn-glycerol-3-phosphate acyltransferase converts LPA into phosphatidic acid (PA or 1,2-diacyl-sn-glycerol 3-phosphate) by esterifying an acyl-group to the sn-2 position of the glycerol backbone. PA is then transferred to the inner mitochondrial membrane to continue cardiolipin synthesis. Fourth, magnesium-dependent phosphatidate cytidylyltransferase catalyzes the conversion of PA into CDP-diacylglycerol. Fifth, CDP-diacylglycerol--glycerol-3-phosphate 3-phosphatidyltransferase synthesizes phosphatidylglycerophosphate (PGP). Sixth, phosphatidylglycerophosphatase and protein-tyrosine phosphatase dephosphorylates PGP to form phosphatidylglycerol (PG). Last, cardiolipin synthase catalyzes the synthesis of cardiolipin by transferring a phosphatidyl group from a second CDP-diacylglycerol to PG. It requires a divalent metal cation cofactor.

References
PMID 16678169, PMID 21173190, PMID 22409430, PMID 16460752, PMID 24549054, PMID 7772607, PMID 14702039, PMID 17974005